One subsystem of CL_bin_2_pep (JianfengLiu1/Biohydrogen_GEMs_iMeta), a genome-scale metabolic model of an organism or community that the file does not name: 4 reactions and 3 genes.
The model file names no subsystems; reactions are grouped by the subsystem or pathway that their identifiers have in BiGG, VMH, KEGG or MetaCyc, so a group may be only a fragment of its pathway.

- ATP + CoA + Propionate (n-C3:0) -> AMP + Propanoyl-CoA + Diphosphate in the cytosol. Acetyl-CoA synthase (propionate) (EC 6.2.1.17), encoded by CL_bin_2_GM000054.
- CoA + Propionyladenylate <-> AMP + Propanoyl-CoA in the cytosol. PACPT_1, encoded by CL_bin_2_GM000138.
- ATP + Bicarbonate + Propanoyl-CoA -> ADP + H+ + (S)-Methylmalonyl-CoA + Phosphate in the cytosol. Propionyl-CoA carboxylase (EC 6.4.1.3), encoded by CL_bin_2_GM000752.
- ATP + Propionate (n-C3:0) <-> Propionyladenylate + Diphosphate in the cytosol. APAT_1, encoded by CL_bin_2_GM000138.

Subsystem: Propanoate metabolism